One subsystem of AGORA2 Cutibacterium acnes HL027PA2, a genome-scale metabolic model of Cutibacterium acnes HL027PA2, version 2.01: 11 reactions and 18 genes.

- 2-Hydroxybutyrate + NAD+ ⇌ 2-Oxobutanoate + H+ + NADH in the cytosol. 2-Hydroxybutyrate:NAD+ Oxidoreductase (EC 1.1.1.27), encoded by WP_002515491.1 or HMPREF9610_RS07785 or HMPREF9610_RS02595 or HMPREF9610_RS06035.
- Acetoacetate + ATP + CoA → Acetoacetyl-CoA + AMP + Diphosphate in the cytosol. Acetoacetyl Coenzyme A:Acetate Coa-Transferase (EC 6.2.1.16), encoded by (HMPREF9610_RS03695 or HMPREF9610_RS10755 or HMPREF9610_RS04940) and unknown gene.
- ATP + H+ + Isobutyrate, 2-Methylpropanoate ⇌ 2-Methylpropanoyl phosphate + ADP in the cytosol. ATP:branched-chain-fatty-acid 1-phosphotransferase, encoded by WP_002514581.1.
- Succinyl-CoA ⇌ (R)-methylmalonyl-CoA(5-) in the cytosol. Methylmalonyl-CoA mutase (EC 5.4.99.2), encoded by WP_002515157.1 or HMPREF9610_RS06495.
- (R)-methylmalonyl-CoA(5-) ⇌ (S)-methylmalonyl-CoA(5-) in the cytosol. methylmalonyl-CoA epimerase (EC 5.1.99.1), encoded by WP_002513611.1.
- (S)-methylmalonyl-CoA(5-) + Pyruvate ⇌ Oxaloacetate + Propanoyl-CoA in the cytosol. S 2 Methyl 3 oxopropanoyl CoA pyruvate carboxyltransferase, encoded by WP_002515648.1 or HMPREF9610_RS08310.
- Malonyl-CoA + Pyruvate ⇌ Acetyl-CoA + Oxaloacetate in the cytosol. Malonyl CoA pyruvate carboxytransferase, encoded by WP_002515648.1 or HMPREF9610_RS08310.
- phosphate + Propanoyl-CoA → CoA + Propanoyl phosphate in the cytosol. Phosphate acetyltransferase (EC 2.3.1.8), no gene assigned.
- ADP + Propanoyl phosphate ⇌ ATP + Propionate in the cytosol. Propionate kinase (EC 2.7.2.1), no gene assigned.
- ATP + CoA + Propionate → ADP + phosphate + Propanoyl-CoA in the cytosol. Acetate Coenzyme A Ligase (ADP-Forming) (EC 6.2.1.13), encoded by unknown gene and (HMPREF9610_RS12035 or HMPREF9610_RS07890 or HMPREF9610_RS07895).
- CoA + 3-oxopropanoate + NADP+ ⇌ H+ + Malonyl-CoA + NADPH in the cytosol. 3-Oxopropanoate:NADP+ oxidoreductase (decarboxylating, CoA-acetylating), encoded by HMPREF9610_RS01125 or WP_011183651.1.

Genes: WP_002515491.1, HMPREF9610_RS07785, HMPREF9610_RS02595, HMPREF9610_RS06035, HMPREF9610_RS03695, HMPREF9610_RS10755, HMPREF9610_RS04940, HMPREF9610_RS12035, HMPREF9610_RS07890, HMPREF9610_RS07895, WP_002514581.1, WP_002515648.1, HMPREF9610_RS08310, WP_002513611.1, WP_002515157.1, HMPREF9610_RS06495, HMPREF9610_RS01125, WP_011183651.1

Subsystem: Propanoate metabolism